Glycolysis/gluconeogenesis in Rothia mucilaginosa DY-18
Subsystem of AGORA 1.03 Rothia mucilaginosa DY-18, a genome-scale metabolic model of Rothia mucilaginosa DY-18. It holds 32 reactions and 31 genes.

1. 6-phospho-beta-glucosidase, EC 3.2.1.86
   H2O + Salicin 6-phosphate → 2-(Hydroxymethyl)phenol + D-Glucose 6-phosphate  (cytosol)
   Genes: g.2950.peg.1630

2. alpha-D-Glucose 6-phosphate ketol-isomerase, EC 5.1.3.15, 5.3.1.9
   D-Glucose 6-phosphate ⇌ beta-D-glucose 6-phosphate  (cytosol)
   Genes: g.2950.peg.1072

3. beta-D-Glucose 6-phosphate ketol-isomerase, EC 5.3.1.9
   beta-D-glucose 6-phosphate ⇌ D-Fructose 6-phosphate  (cytosol)
   Genes: g.2950.peg.1072

4. Phosphofructokinase, EC 2.7.1.11
   ATP + D-Fructose 6-phosphate → ADP + D-Fructose 1,6-bisphosphate + H+  (cytosol)
   Genes: 680646.3.peg.361

5. Fructose-Bisphosphate Aldolase, EC 4.1.2.13
   D-Fructose 1,6-bisphosphate ⇌ Dihydroxyacetone phosphate + Glyceraldehyde 3-phosphate  (cytosol)
   Genes: 680646.3.peg.71

6. Triose-Phosphate Isomerase, EC 5.3.1.1
   Dihydroxyacetone phosphate ⇌ Glyceraldehyde 3-phosphate  (cytosol)
   Genes: 680646.3.peg.962

7. Glyceraldehyde-3-Phosphate Dehydrogenase, EC 1.2.1.12, 1.2.1.59
   Glyceraldehyde 3-phosphate + NAD+ + phosphate ⇌ 3-Phospho-D-glyceroyl phosphate + H+ + NADH  (cytosol)
   Genes: 680646.3.peg.969

8. Acylphosphatase, EC 3.6.1.7
   3-Phospho-D-glyceroyl phosphate + H2O → 3-Phospho-D-glycerate + H+ + phosphate  (cytosol)
   Genes: g.2950.peg.715

9. Phosphoglycerate Kinase, EC 2.7.2.3
   3-Phospho-D-glycerate + ATP ⇌ 3-Phospho-D-glyceroyl phosphate + ADP  (cytosol)
   Genes: 680646.3.peg.968

10. Diphosphoglyceromutase, EC 5.4.2.4
   3-Phospho-D-glyceroyl phosphate ⇌ 2,3-bisphosphonato-D-glycerate(5-) + H+  (cytosol)
   Genes: g.2950.peg.149

11. D-Glyceraldehyde-3-phosphate:NADP+ oxidoreductase(phosphorylating)
   Glyceraldehyde 3-phosphate + NADP+ + phosphate ⇌ 3-Phospho-D-glyceroyl phosphate + H+ + NADPH  (cytosol)
   Genes: 680646.3.peg.53

12. Phosphoglycerate Mutase, EC 5.4.2.1, 5.4.2.11, 5.4.2.12
   D-Glycerate 2-phosphate ⇌ 3-Phospho-D-glycerate  (cytosol)
   Genes: 680646.3.peg.1497 or 680646.3.peg.199

13. Fructose-Bisphosphatase, EC 3.1.3.11
   D-Fructose 1,6-bisphosphate + H2O → D-Fructose 6-phosphate + phosphate  (cytosol)
   Genes: 680646.3.peg.1397

14. Glucose-6-Phosphate Isomerase, EC 5.3.1.9
   D-Glucose 6-phosphate ⇌ D-Fructose 6-phosphate  (cytosol)
   Genes: 680646.3.peg.510

15. Phosphoglucomutase, EC 5.4.2.2, 5.4.2.5, 5.4.2.8
   D-Glucose 1-phosphate ⇌ D-Glucose 6-phosphate  (cytosol)

16. Salicin 6 phosphate glucohydrolase
   H2O + Salicin 6-phosphate → 2-(Hydroxymethyl)phenol + beta-D-glucose 6-phosphate  (cytosol)
   Genes: g.2950.peg.1630 or g.2950.peg.1630

17. Arbutin 6-phosphate glucohydrolase, EC 3.2.1.86
   Arbutin 6-phosphate + H2O → D-Glucose 6-phosphate + Hydroquinone  (cytosol)
   Genes: g.2950.peg.1630

18. Arbutin 6-phosphate glucohydrolase
   Arbutin 6-phosphate + H2O → beta-D-glucose 6-phosphate + Hydroquinone  (cytosol)
   Genes: g.2950.peg.1630 or g.2950.peg.1630

19. Acetyl Coenzyme A Synthetase, EC 6.2.1.1
   acetate + ATP + CoA → Acetyl-CoA + AMP + Diphosphate  (cytosol)
   Genes: g.2950.peg.269

20. pyruvate dehydrogenase (dihydrolipoamide) reversible, EC 2.3.1.12, 2.3.1.168
   S-Acetyldihydrolipoamide + CoA ⇌ Acetyl-CoA + dihydrolipoamide  (cytosol)
   Genes: g.2950.peg.68 or g.2950.peg.1205 or g.2950.peg.1213

21. pyruvate dehydrogenase (dihydrolipoamide dehydrogenase)
   dihydrolipoamide + NAD+ → H+ + lipoamide + NADH  (cytosol)
   Genes: g.2950.peg.1389 or g.2950.peg.802 or g.2950.peg.180

22. pyruvate dehydrogenase (lipoamide), EC 1.2.4.1
   H+ + lipoamide + pyruvate → S-Acetyldihydrolipoamide + CO2  (cytosol)

23. alcohol dehydrogenase (ethanol), EC 1.1.1.1, 1.1.1.71
   ethanol + NAD+ ⇌ acetaldehyde + H+ + NADH  (cytosol)
   Genes: g.2950.peg.1490 or g.2950.peg.1490

24. 6-phospho-beta-glucosidase
   6-Phospho-beta-D-glucosyl-(1,4)-D-glucose + H2O → D-Glucose 6-phosphate + D-glucose  (cytosol)
   Genes: g.2950.peg.1630 or g.2950.peg.1630

25. Polyphosphate glucokinase (EC 2.7.1.63)
   D-glucose + triphosphate(5-) → D-Glucose 6-phosphate + H+ + Diphosphate  (cytosol)
   Genes: 680646.3.peg.1155

26. Hexokinase (D-Glucose:ATP), EC 2.7.1.1, 2.7.1.2
   ATP + D-glucose → ADP + D-Glucose 6-phosphate + H+  (cytosol)

27. Enolase, EC 4.2.1.11
   D-Glycerate 2-phosphate ⇌ H2O + Phosphoenolpyruvate  (cytosol)
   Genes: 680646.3.peg.1415

28. Pyruvate Kinase, EC 2.7.1.40
   ADP + H+ + Phosphoenolpyruvate → ATP + pyruvate  (cytosol)
   Genes: g.2950.peg.1397

29. L-Lactate Dehydrogenase, EC 1.1.1.27
   (S)-lactate + NAD+ ⇌ H+ + NADH + pyruvate  (cytosol)
   Genes: g.2950.peg.1650 or g.2950.peg.1650

30. fructose-1-phosphate kinase, EC 2.7.1.56
   ATP + D-Fructose 1-phosphate → ADP + D-Fructose 1,6-bisphosphate + H+  (cytosol)
   Genes: 680646.3.peg.202

31. Phosphoenolpyruvate Carboxykinase (GTP)
   GTP + Oxaloacetate → CO2 + GDP + Phosphoenolpyruvate  (cytosol)
   Genes: 680646.3.peg.1509

32. Phosphofructokinase, EC 2.7.1.11, 2.7.1.144, 2.7.1.56
   ATP + D-Tagatose 6-phosphate → ADP + H+ + D-Tagatose 1,6-biphosphate  (cytosol)
   Genes: (unknown gene and g.2950.peg.663) or g.2950.peg.1062 or g.2950.peg.558

Genes: g.2950.peg.1630, g.2950.peg.269, g.2950.peg.715, g.2950.peg.1490, g.2950.peg.149, 680646.3.peg.1415, 680646.3.peg.71, 680646.3.peg.1397, 680646.3.peg.202, g.2950.peg.1072, 680646.3.peg.969, 680646.3.peg.53, 680646.3.peg.1155, g.2950.peg.1650, g.2950.peg.68, g.2950.peg.1205, g.2950.peg.1213, g.2950.peg.1389, g.2950.peg.802, g.2950.peg.180, 680646.3.peg.1509, 680646.3.peg.361, g.2950.peg.663, g.2950.peg.1062, g.2950.peg.558, 680646.3.peg.510, 680646.3.peg.968, 680646.3.peg.1497, 680646.3.peg.199, g.2950.peg.1397, 680646.3.peg.962